AGORA2 Bacteroides nordii CL02T12C05: Transport, periplasmatic (part 1 of 2)
Organism: Bacteroides nordii CL02T12C05
244 reactions.

reaction | equation | compartment | EC | gene rule | PMID
meso-2,6-Diaminoheptanedioate diffusion extracellular to periplasm | meso-2,6-Diaminoheptanedioate [extracellular space] <=> meso-2,6-Diaminoheptanedioate [periplasm] | several | - | - | -
meso-2,6-Diaminoheptanedioate transport via proton symport, reversible, periplasmatic | meso-2,6-Diaminoheptanedioate [periplasm] + proton [periplasm] <=> meso-2,6-Diaminoheptanedioate [cytosol] + proton [cytosol] | several | - | - | -
2-Demethylmenaquinone 8 diffusion extracellular to periplasm | 2-Demethylmenaquinone 8 [extracellular space] <=> 2-Demethylmenaquinone 8 [periplasm] | several | - | - | -
2-Demethylmenaquinone 8 uptake via ABC transporter, periplasmatic | 2-Demethylmenaquinone 8 [periplasm] + ATP [cytosol] + Water [cytosol] => 2-Demethylmenaquinone 8 [cytosol] + ADP [cytosol] + proton [cytosol] + hydrogenphosphate [cytosol] | several | - | - | -
4-Aminobutanoate diffusion extracellular to periplasm | 4-Aminobutanoate [extracellular space] <=> 4-Aminobutanoate [periplasm] | several | - | - | -
4-aminobutyrate/glutamate antiport, periplasmatic | 4-Aminobutanoate [cytosol] + L-glutamate [periplasm] <=> 4-Aminobutanoate [periplasm] + L-glutamate [cytosol] | several | - | - | -
4-Aminobenzoate diffusion extracellular to periplasm | 4-Aminobenzoate [extracellular space] <=> 4-Aminobenzoate [periplasm] | several | - | - | -
4-aminobenzoic acid transport via proton symport, periplasmatic | 4-Aminobenzoate [periplasm] + proton [periplasm] => 4-Aminobenzoate [cytosol] + proton [cytosol] | several | - | - | -
7-Aminoclonazepam diffusion extracellular to periplasm | 7-Aminoclonazepam [extracellular space] <=> 7-Aminoclonazepam [periplasm] | several | - | - | -
7-Aminoclonazepam transport, reversible, hypothetical reaction, periplasmatic | 7-Aminoclonazepam [periplasm] <=> 7-Aminoclonazepam [cytosol] | several | - | - | -
acetate diffusion extracellular to periplasm | Acetate [extracellular space] <=> Acetate [periplasm] | several | - | - | -
acetate transporter, periplasmatic | Acetate [periplasm] <=> Acetate [cytosol] | several | - | - | -
Adenosine diffusion extracellular to periplasm | Adenosine [extracellular space] <=> Adenosine [periplasm] | several | - | - | -
Adenosine Transport Cnt3, periplasmatic | Adenosine [periplasm] + proton [periplasm] <=> Adenosine [cytosol] + proton [cytosol] | several | - | - | -
Adenosylcobalamin diffusion extracellular to periplasm | Adenosylcobalamin [extracellular space] <=> Adenosylcobalamin [periplasm] | several | - | - | -
Adenosylcobalamin transport via ABC system, periplasmatic | Adenosylcobalamin [periplasm] + ATP [cytosol] + Water [cytosol] => Adenosylcobalamin [cytosol] + ADP [cytosol] + proton [cytosol] + hydrogenphosphate [cytosol] | several | - | - | -
7-Amino Nitrozepam diffusion extracellular to periplasm | 7-Amino Nitrozepam [extracellular space] <=> 7-Amino Nitrozepam [periplasm] | several | - | - | -
7-Amino Nitrozepam transport, reversible, hypothetical reaction, periplasmatic | 7-Amino Nitrozepam [periplasm] <=> 7-Amino Nitrozepam [cytosol] | several | - | - | -
L-arabinose diffusion extracellular to periplasm | L-arabinose [extracellular space] <=> L-arabinose [periplasm] | several | - | - | -
L-arabinose transport via proton symport, periplasmatic | L-arabinose [periplasm] + proton [periplasm] <=> L-arabinose [cytosol] + proton [cytosol] | several | - | - | -
L-arginine diffusion extracellular to periplasm | L-arginine [extracellular space] <=> L-arginine [periplasm] | several | - | - | -
Y+Lat2 Utilized Transport, periplasmatic | L-arginine [periplasm] + Ornithine [cytosol] <=> L-arginine [cytosol] + Ornithine [periplasm] | several | - | - | -
Ornithine diffusion extracellular to periplasm | Ornithine [extracellular space] <=> Ornithine [periplasm] | several | - | - | -
Arsenobetaine diffusion extracellular to periplasm | Arsenobetaine [extracellular space] <=> Arsenobetaine [periplasm] | several | - | - | -
arsenobetaine transport in via ABC system, periplasmatic | Arsenobetaine [periplasm] + ATP [cytosol] + Water [cytosol] => ADP [cytosol] + Arsenobetaine [cytosol] + proton [cytosol] + hydrogenphosphate [cytosol] | several | - | - | -
Brivudine diffusion extracellular to periplasm | Brivudine [extracellular space] <=> Brivudine [periplasm] | several | - | - | -
Brivudine transport in via proton symport, periplasmatic | Brivudine [periplasm] + proton [periplasm] => Brivudine [cytosol] + proton [cytosol] | several | - | - | -
(E)-5-(2-Bromovinyl)Uracil export, periplasmatic | (E)-5-(2-Bromovinyl)Uracil [cytosol] => (E)-5-(2-Bromovinyl)Uracil [periplasm] | several | - | - | -
(E)-5-(2-Bromovinyl)Uracil diffusion extracellular to periplasm | (E)-5-(2-Bromovinyl)Uracil [extracellular space] <=> (E)-5-(2-Bromovinyl)Uracil [periplasm] | several | - | - | -
chenodeoxycholate diffusion extracellular to periplasm | chenodeoxycholate [extracellular space] <=> chenodeoxycholate [periplasm] | several | - | - | -
calcium(2+) diffusion extracellular to periplasm | calcium(2+) [extracellular space] <=> calcium(2+) [periplasm] | several | 3.6.3.8 | - | -
Calcium transport via proton antiport, irreversible, periplasmatic | calcium(2+) [periplasm] + proton [cytosol] => calcium(2+) [cytosol] + proton [periplasm] | several | - | - | -
Cob(I)alamin diffusion extracellular to periplasm | Cob(I)alamin [extracellular space] <=> Cob(I)alamin [periplasm] | several | - | - | -
Cob(1)alamin transport via ABC system, periplasmatic | ATP [cytosol] + Cob(I)alamin [periplasm] + Water [cytosol] => ADP [cytosol] + Cob(I)alamin [cytosol] + proton [cytosol] + hydrogenphosphate [cytosol] | several | 3.6.3.33 | - | -
Cob(II)alamin diffusion extracellular to periplasm | Cob(II)alamin [extracellular space] <=> Cob(II)alamin [periplasm] | several | - | - | -
Cob(II)alamin transport via ABC system, periplasmatic | ATP [cytosol] + Cob(II)alamin [periplasm] + Water [cytosol] => ADP [cytosol] + Cob(II)alamin [cytosol] + proton [cytosol] + hydrogenphosphate [cytosol] | several | - | - | -
cadmium transport out via ABC system, periplasmatic | ATP [cytosol] + Cadmium [cytosol] + Water [cytosol] => ADP [cytosol] + Cadmium [periplasm] + proton [cytosol] + hydrogenphosphate [cytosol] | several | - | - | -
cadmium transport out via antiport, reversible, periplasmatic | Cadmium [cytosol] + proton [periplasm] + potassium [periplasm] <=> Cadmium [periplasm] + proton [cytosol] + potassium [cytosol] | several | - | - | -
Cadmium diffusion extracellular to periplasm | Cadmium [extracellular space] <=> Cadmium [periplasm] | several | - | - | -
potassium transport via uniport reversible (facilitated diffusion), periplasmatic | potassium [periplasm] <=> potassium [cytosol] | several | - | - | -
potassium proton antiporter irreversible, periplasmatic | proton [periplasm] + potassium [cytosol] => proton [cytosol] + potassium [periplasm] | several | - | - | -
potassium diffusion extracellular to periplasm | potassium [extracellular space] <=> potassium [periplasm] | several | - | - | -
ZN2t4, periplasmatic | proton [periplasm] + potassium [periplasm] + Zinc [cytosol] <=> proton [cytosol] + potassium [cytosol] + Zinc [periplasm] | several | - | - | -
Zinc diffusion extracellular to periplasm | Zinc [extracellular space] <=> Zinc [periplasm] | several | - | - | -
zinc transport via ABC system, periplasmatic | ATP [cytosol] + Water [cytosol] + Zinc [periplasm] => ADP [cytosol] + proton [cytosol] + hydrogenphosphate [cytosol] + Zinc [cytosol] | several | 3.6.3.5 | - | -
cellobiose diffusion extracellular to periplasm | cellobiose [extracellular space] <=> cellobiose [periplasm] | several | - | - | -
Cellobiose transport via ATP transporter, periplasmatic | ATP [cytosol] + cellobiose [periplasm] + Water [cytosol] => ADP [cytosol] + cellobiose [cytosol] + proton [cytosol] + hydrogenphosphate [cytosol] | several | - | - | -
L-cysteinylglycine diffusion extracellular to periplasm | L-cysteinylglycine [extracellular space] <=> L-cysteinylglycine [periplasm] | several | - | - | -
Cys-Gly Transport in via Proton Symport, periplasmatic | L-cysteinylglycine [periplasm] + 2 proton [periplasm] => L-cysteinylglycine [cytosol] + 2 proton [cytosol] | several | - | - | -
Chloramphenicol diffusion extracellular to periplasm | Chloramphenicol [extracellular space] <=> Chloramphenicol [periplasm] | several | - | - | -
Chloramphenicol transport, reversible, hypothetical reaction, periplasmatic | Chloramphenicol [periplasm] <=> Chloramphenicol [cytosol] | several | - | - | -
Cholate diffusion extracellular to periplasm | Cholate [extracellular space] <=> Cholate [periplasm] | several | - | - | -
Citrate diffusion extracellular to periplasm | Citrate [extracellular space] <=> Citrate [periplasm] | several | - | - | -
iron (III) dicitrate transport via ABC system, periplasmatic | ATP [cytosol] + 2 Citrate [periplasm] + Fe3+ [periplasm] + Water [cytosol] => ADP [cytosol] + 2 Citrate [cytosol] + Fe3+ [cytosol] + proton [cytosol] + hydrogenphosphate [cytosol] | several | - | - | -
Chloride diffusion extracellular to periplasm | Chloride [extracellular space] <=> Chloride [periplasm] | several | - | - | -
Major Facilitator(MFS) TCDB:2.A.1.14.6, periplasmatic | Chloride [periplasm] <=> Chloride [cytosol] | several | - | - | -
carbon dioxide diffusion extracellular to periplasm | Carbon dioxide [extracellular space] <=> Carbon dioxide [periplasm] | several | - | - | -
CO2 Transporter via Diffusion, periplasmatic | Carbon dioxide [periplasm] <=> Carbon dioxide [cytosol] | several | - | - | -
Co2+ diffusion extracellular to periplasm | Co2+ [extracellular space] <=> Co2+ [periplasm] | several | - | - | -
cobalt transport in/out via permease (no H+), periplasmatic | Co2+ [cytosol] <=> Co2+ [periplasm] | several | - | - | -
chromate transport out via proton antiport, periplasmatic | chromate [cytosol] + proton [periplasm] <=> chromate [periplasm] + proton [cytosol] | several | - | - | -
chromate diffusion extracellular to periplasm | chromate [extracellular space] <=> chromate [periplasm] | several | - | - | -
crotonobetaine diffusion extracellular to periplasm | crotonobetaine [extracellular space] <=> crotonobetaine [periplasm] | several | - | - | -
Crotono-betaine ABC transport, periplasmatic | ATP [cytosol] + crotonobetaine [periplasm] + Water [cytosol] => ADP [cytosol] + crotonobetaine [cytosol] + proton [cytosol] + hydrogenphosphate [cytosol] | several | - | - | -
Cu2+ diffusion extracellular to periplasm | Cu2+ [extracellular space] <=> Cu2+ [periplasm] | several | - | - | -
Copper transport via ABC system, periplasmatic | ATP [cytosol] + Cu2+ [periplasm] + Water [cytosol] => ADP [cytosol] + Cu2+ [cytosol] + proton [cytosol] + hydrogenphosphate [cytosol] | several | - | - | -
Copper export via ATPase, periplasmatic | ATP [cytosol] + Cu2+ [cytosol] + Water [cytosol] => ADP [cytosol] + Cu2+ [periplasm] + proton [cytosol] + hydrogenphosphate [cytosol] | several | - | - | -
Cytidine diffusion extracellular to periplasm | Cytidine [extracellular space] <=> Cytidine [periplasm] | several | - | - | -
Cytidine Transport in via Proton Symport, Reversible, periplasmatic | Cytidine [periplasm] + proton [periplasm] <=> Cytidine [cytosol] + proton [cytosol] | several | - | - | -
Clonazepam diffusion extracellular to periplasm | Clonazepam [extracellular space] <=> Clonazepam [periplasm] | several | - | - | -
Clonazepam transport, reversible, hypothetical reaction, periplasmatic | Clonazepam [periplasm] <=> Clonazepam [cytosol] | several | - | - | -
2-deoxyadenosine diffusion extracellular to periplasm | 2-deoxyadenosine [extracellular space] <=> 2-deoxyadenosine [periplasm] | several | - | - | -
deoxyadenosine transport in via proton symport reversible, periplasmatic | 2-deoxyadenosine [periplasm] + proton [periplasm] <=> 2-deoxyadenosine [cytosol] + proton [cytosol] | several | - | - | -
Deoxycytidine diffusion extracellular to periplasm | Deoxycytidine [extracellular space] <=> Deoxycytidine [periplasm] | several | - | - | -
deoxycytidine transport in via proton symport reversible, periplasmatic | Deoxycytidine [periplasm] + proton [periplasm] <=> Deoxycytidine [cytosol] + proton [cytosol] | several | - | - | -
Gemcitabine diffusion extracellular to periplasm | Gemcitabine [extracellular space] <=> Gemcitabine [periplasm] | several | - | - | -
Gemcitabine (2,2-difluorodeoxycytidine) Purine nucleoside ABC transporter, periplasmatic | ATP [cytosol] + Gemcitabine [periplasm] + Water [cytosol] => ADP [cytosol] + Gemcitabine [cytosol] + proton [cytosol] + hydrogenphosphate [cytosol] | several | - | - | -
2,2-Difluorodeoxyuridine export, periplasmatic | 2,2-Difluorodeoxyuridine [cytosol] => 2,2-Difluorodeoxyuridine [periplasm] | several | - | - | -
2,2-Difluorodeoxyuridine diffusion extracellular to periplasm | 2,2-Difluorodeoxyuridine [extracellular space] <=> 2,2-Difluorodeoxyuridine [periplasm] | several | - | - | -
glycochenodeoxycholate diffusion extracellular to periplasm | glycochenodeoxycholate [extracellular space] <=> glycochenodeoxycholate [periplasm] | several | - | - | -
Deoxyguanosine diffusion extracellular to periplasm | Deoxyguanosine [extracellular space] <=> Deoxyguanosine [periplasm] | several | - | - | -
deoxyguanosine transport in via proton symport, periplasmatic | Deoxyguanosine [periplasm] + proton [periplasm] => Deoxyguanosine [cytosol] + proton [cytosol] | several | - | - | -
Deoxyinosine diffusion extracellular to periplasm | Deoxyinosine [extracellular space] <=> Deoxyinosine [periplasm] | several | - | - | -
deoxyinosine transport in via proton symport, periplasmatic | Deoxyinosine [periplasm] + proton [periplasm] => Deoxyinosine [cytosol] + proton [cytosol] | several | - | - | -
Deoxyuridine diffusion extracellular to periplasm | Deoxyuridine [extracellular space] <=> Deoxyuridine [periplasm] | several | - | - | -
deoxyuridine transport in via proton symport, periplasmatic | Deoxyuridine [periplasm] + proton [periplasm] => Deoxyuridine [cytosol] + proton [cytosol] | several | - | - | -
Fe2+ diffusion extracellular to periplasm | Fe2+ [extracellular space] <=> Fe2+ [periplasm] | several | - | - | -
iron (II) transport via ABC system, periplasmatic | ATP [cytosol] + Fe2+ [periplasm] + Water [cytosol] => ADP [cytosol] + Fe2+ [cytosol] + proton [cytosol] + hydrogenphosphate [cytosol] | several | - | - | -
Fe3+ diffusion extracellular to periplasm | Fe3+ [extracellular space] <=> Fe3+ [periplasm] | several | - | - | -
iron (III) transport via ABC system, periplasmatic | ATP [cytosol] + Fe3+ [periplasm] + Water [cytosol] => ADP [cytosol] + Fe3+ [cytosol] + proton [cytosol] + hydrogenphosphate [cytosol] | several | 3.6.3.30 | - | -
Folate diffusion extracellular to periplasm | Folate [extracellular space] <=> Folate [periplasm] | several | - | - | -
Folate transport via ECF transporter, periplasmatic | ATP [cytosol] + Folate [periplasm] + Water [cytosol] => ADP [cytosol] + Folate [cytosol] + proton [cytosol] + hydrogenphosphate [cytosol] | several | - | - | -
Formate diffusion extracellular to periplasm | Formate [extracellular space] <=> Formate [periplasm] | several | - | - | -
formate transport via diffusion, periplasmatic | Formate [periplasm] <=> Formate [cytosol] | several | - | - | -
D-Fructose diffusion extracellular to periplasm | D-Fructose [extracellular space] <=> D-Fructose [periplasm] | several | - | - | -
Fumarate diffusion extracellular to periplasm | Fumarate [extracellular space] <=> Fumarate [periplasm] | several | - | - | -
fumarate irreversible transport via symport, periplasmatic | Fumarate [periplasm] + proton [periplasm] => Fumarate [cytosol] + proton [cytosol] | several | - | - | -
galacturonate transport in via proton symport, periplasmatic | D-Galacturonate [cytosol] + proton [cytosol] <=> D-Galacturonate [periplasm] + proton [periplasm] | several | - | - | -
D-Galacturonate diffusion extracellular to periplasm | D-Galacturonate [extracellular space] <=> D-Galacturonate [periplasm] | several | - | - | -
D-Galactose diffusion extracellular to periplasm | D-Galactose [extracellular space] <=> D-Galactose [periplasm] | several | - | - | -
Galactose Transport (Uniport), periplasmatic | D-Galactose [periplasm] <=> D-Galactose [cytosol] | several | - | - | -
D-Galactose Transport via Proton Symport, periplasmatic | D-Galactose [periplasm] + 2 proton [periplasm] => D-Galactose [cytosol] + 2 proton [cytosol] | several | - | - | -
gamma-butyrobetaine diffusion extracellular to periplasm | gamma-butyrobetaine [extracellular space] <=> gamma-butyrobetaine [periplasm] | several | - | - | -
gbbtn[c] ABC transport, periplasmatic | ATP [cytosol] + gamma-butyrobetaine [periplasm] + Water [cytosol] => ADP [cytosol] + gamma-butyrobetaine [cytosol] + proton [cytosol] + hydrogenphosphate [cytosol] | several | - | - | -
Glycocholate diffusion extracellular to periplasm | glycocholate [extracellular space] <=> glycocholate [periplasm] | several | - | - | -
D-glucuronate diffusion extracellular to periplasm | D-glucuronate [extracellular space] <=> D-glucuronate [periplasm] | several | - | - | -
glucuronate transport in via proton symport, periplasmatic | D-glucuronate [periplasm] + proton [periplasm] <=> D-glucuronate [cytosol] + proton [cytosol] | several | - | - | -
D-glucose diffusion extracellular to periplasm | D-glucose [extracellular space] <=> D-glucose [periplasm] | several | - | - | -
D-glucose transport via ABC system, periplasmatic | ATP [cytosol] + D-glucose [periplasm] + Water [cytosol] => ADP [cytosol] + D-glucose [cytosol] + proton [cytosol] + hydrogenphosphate [cytosol] | several | 3.6.3.17 | - | -
L-glutamate diffusion extracellular to periplasm | L-glutamate [extracellular space] <=> L-glutamate [periplasm] | several | - | - | -
glycine betaine diffusion extracellular to periplasm | glycine betaine [extracellular space] <=> glycine betaine [periplasm] | several | - | - | -
Glycine betaine transport via ABC system, periplasmatic | ATP [cytosol] + glycine betaine [periplasm] + Water [cytosol] => ADP [cytosol] + glycine betaine [cytosol] + proton [cytosol] + hydrogenphosphate [cytosol] | several | - | - | -
Glycine diffusion extracellular to periplasm | Glycine [extracellular space] <=> Glycine [periplasm] | several | - | - | -
Guanosine diffusion extracellular to periplasm | Guanosine [extracellular space] <=> Guanosine [periplasm] | several | - | - | -
Guanosine Transport in via Proton Symport Reversible, periplasmatic | Guanosine [periplasm] + proton [periplasm] <=> Guanosine [cytosol] + proton [cytosol] | several | - | - | -
Reduced glutathione diffusion extracellular to periplasm | Reduced glutathione [extracellular space] <=> Reduced glutathione [periplasm] | several | - | - | -
glutathione transport, periplasmatic | Reduced glutathione [periplasm] => Reduced glutathione [cytosol] | several | - | - | -
Guanine diffusion extracellular to periplasm | Guanine [extracellular space] <=> Guanine [periplasm] | several | - | - | -
guanine transport in via proton symport, periplasmatic | Guanine [periplasm] + proton [periplasm] => Guanine [cytosol] + proton [cytosol] | several | - | - | -
Water diffusion extracellular to periplasm | Water [extracellular space] <=> Water [periplasm] | several | - | - | -
H2O Transport via Diffusion, periplasmatic | Water [periplasm] <=> Water [cytosol] | several | - | - | -
hydrogen transport, periplasmatic | Hydrogen [cytosol] <=> Hydrogen [periplasm] | several | - | - | -